AGORA2 Streptococcus agalactiae FSL S3 102: Miscellaneous
Organism: Streptococcus agalactiae FSL S3 102
9 reactions and 12 genes.

- L-arginine + Glyceraldehyde 3-phosphate <-> H+ + L-N2-(2-Carboxyethyl)arginine + phosphate in the cytosol. D-Glyceraldehyde 3-phosphate phosphatase, encoded by WP_000357880.1 or WP_017644433.1 or SAG0040_RS15745 or SAG0040_RS15860.
- CO2 + H2O <-> H+ + Bicarbonate in the cytosol. Carboxylic Acid Dissociation (EC 4.2.1.1), encoded by SAG0040_RS18865 or (WP_000214741.1 or WP_000683377.1). MetaNetX MNXR2856.
- tRNA-Containing-N7-Methylguanine + S-Adenosyl-L-homocysteine + H+ <-> tRNA-Guanine + S-Adenosyl-L-methionine in the cytosol. S-Adenosyl-L-Methionine:tRNA Guanine N7-Methyltransferase; (EC 2.1.1.33), encoded by WP_000835391.1. Rhea 42711; KEGG R00600.
- 2-Hydroxymethylnaphthalene + NAD+ <-> 2-Naphthaldehyde + H+ + NADH in the cytosol. alcohol:NAD+ oxidoreductase, encoded by QOR44_RS07990 or SAG0040_RS18075 or SAG0040_RS18070.
- 1-Hydroxymethylnaphthalene + NAD+ <-> 1-Naphthaldehyde + H+ + NADH in the cytosol. alcohol:NAD+ oxidoreductase, encoded by SAG0040_RS18070 or QOR44_RS07990 or SAG0040_RS18075.
- Primary alcohol + NAD+ <-> Aldehyde + H+ + NADH in the cytosol. primary_alcohol:NAD+ oxidoreductase, encoded by SAG0040_RS18070 or QOR44_RS07990 or SAG0040_RS18075.
- Secondary alcohol + NAD+ <-> H+ + Ketone + NADH in the cytosol. Secondary_alcohol:NAD+ oxidoreductase, encoded by SAG0040_RS18070 or SAG0040_RS18075 or QOR44_RS07990.
- D-tagatofuranose 6-phosphate(2-) + CTP <-> D-tagatofuranose 1,6-bisphosphate(4-) + CDP + H+ in the cytosol. CTP:D-Tagatose 6-Phosphate 1-Phosphotransferase, encoded by SAG0040_RS11715. MetaNetX MNXR105355.
- D-tagatofuranose 6-phosphate(2-) + ITP(3-) <-> D-tagatofuranose 1,6-bisphosphate(4-) + H+ + IDP(3-) in the cytosol. ITP:D-Tagatose 6-Phosphate 1-Phosphotransferase, encoded by SAG0040_RS11715. MetaNetX MNXR105356.